One subsystem of GCA_002959915.1 (dienerlab/2026_strain_course), a genome-scale metabolic model of an organism or community that the file does not name: 3 reactions and 1 gene.

reaction | equation | compartment | EC | gene rule | PMID
Acetaldehyde:NADP+ oxidoreductase | H2O + NADP + Acetaldehyde -> 2 H+ + NADPH + Acetate | cytosol | 1.2.1.4 | PPDE01000006_1_64 | -
6-Oxohexanoate:NADP oxidoreductase | H2O + NADP + 6-Oxohexanoate <-> 2 H+ + NADPH + Adipate | cytosol | 1.2.1.4 | PPDE01000006_1_64 | -
Chloroacetaldehyde:NAD+ oxidoreductase | H2O + NAD + 2-Chloroethanal <-> 2 H+ + NADH + Chloroacetic acid | cytosol | 1.2.1.3 | PPDE01000006_1_64 | -

Subsystem: 1,2-dichloroethane degradation